Cell Envelope Biosynthesis in Facklamia hominis CCUG 36813
Subsystem of EMBL GEMs Facklamia hominis CCUG 36813, a genome-scale metabolic model of Facklamia hominis CCUG 36813. It holds 41 reactions and 22 genes.
The model file names no subsystems; reactions are grouped by the subsystem or pathway that their identifiers have in BiGG, VMH, KEGG or MetaCyc, so a group may be only a fragment of its pathway.

reaction | equation | compartment | EC | gene rule | PMID
D-alanine-D-alanine ligase (reversible) | 2 D-Alanine + ATP <-> ADP + D-Alanyl-D-alanine + H+ + Phosphate | cytosol | 6.3.2.4 | HMPREF9706_RS05405 | -
UDP-N-acetylmuramoyl-L-alanyl-D-glutamyl-meso-2,6-diaminopimeloyl-D-alanyl-D-alanine synthetase | D-Alanyl-D-alanine + ATP + UDP-N-acetylmuramoyl-L-alanyl-D-gamma-glutamyl-meso-2,6-diaminopimelate -> ADP + H+ + Phosphate + UDP-N-acetylmuramoyl-L-alanyl-D-glutamyl-meso-2,6-diaminopimeloyl-D-alanyl-D-alanine | cytosol | 6.3.2.10 | HMPREF9706_RS05400 | -
Phospho-N-acetylmuramoyl-pentapeptide-transferase (meso-2,6-diaminopimelate) | Undecaprenyl phosphate + UDP-N-acetylmuramoyl-L-alanyl-D-glutamyl-meso-2,6-diaminopimeloyl-D-alanyl-D-alanine -> Undecaprenyl-diphospho-N-acetylmuramoyl-L-alanyl-D-glutamyl-meso-2,6-diaminopimeloyl-D-alanyl-D-alanine + UMP | cytosol | 2.7.8.13 | mraY | -
UDP-N-acetylglucosamine-N-acetylmuramyl-(pentapeptide)pyrophosphoryl-undecaprenol N-acetylglucosamine transferase | UDP-N-acetyl-D-glucosamine + Undecaprenyl-diphospho-N-acetylmuramoyl-L-alanyl-D-glutamyl-meso-2,6-diaminopimeloyl-D-alanyl-D-alanine -> H+ + Undecaprenyl-diphospho-N-acetylmuramoyl-(N-acetylglucosamine)-L-ala-D-glu-meso-2,6-diaminopimeloyl-D-ala-D-ala + UDP | cytosol | 2.4.1.227 | murG | -
Fatty-acid-CoA thioesterase (tetradecanoate) | H2O + Tetradecanoyl-CoA (n-C14:0CoA) -> CoA + H+ + Tetradecanoate (n-C14:0) | cytosol | 3.1.2.2 | - | -
Fatty-acid-CoA thioesterase (hexadecanoate) | H2O + Palmitoyl-CoA (n-C16:0CoA) -> CoA + H+ + Hexadecanoate (n-C16:0) | cytosol | 3.1.2.22 | - | -
Fatty-acid-CoA thioesterase (octanoate) | H2O + Octanoyl-CoA (n-C8:0CoA) -> CoA + H+ + Octanoate (n-C8:0) | cytosol | - | - | -
Acyl-[acyl-carrier-protein] synthetase  (n-C8:0) | Acyl carrier protein + ATP + Octanoate (n-C8:0) -> AMP + Octanoyl-ACP (n-C8:0ACP) + Diphosphate | cytosol | 6.2.1. | - | -
3-oxoacyl-[acyl-carrier-protein] synthase (n-C10:0) | H+ + Malonyl-[acyl-carrier protein] + Octanoyl-ACP (n-C8:0ACP) -> 3-Oxodecanoyl-[acyl-carrier protein] + Acyl carrier protein + CO2 | cytosol | 2.3.1.86 | - | -
3-oxoacyl-[acyl-carrier-protein] reductase (n-C10:0) | 3-Oxodecanoyl-[acyl-carrier protein] + H+ + NADPH <-> (R)-3-Hydroxydecanoyl-[acyl-carrier protein] + NADP+ | cytosol | 2.3.1.86 | - | -
Fatty-acid-CoA ligase (decanoate transport via vectoral Co-A coupling) | ATP [cytosol] + CoA [cytosol] + Decanoate (n-C10:0) [periplasm] + H+ [periplasm] -> AMP [cytosol] + Decanoyl-CoA (n-C10:0CoA) [cytosol] + H+ [cytosol] + Diphosphate [cytosol] | several | - | - | -
Fatty-acid-CoA ligase (tetradecenoate transport via vectoral Co-A coupling) | ATP [cytosol] + CoA [cytosol] + H+ [periplasm] + Tetradecenoate (n-C14:1) [periplasm] -> AMP [cytosol] + H+ [cytosol] + Diphosphate [cytosol] + Tetradecenoyl-CoA (n-C14:1CoA) [cytosol] | several | - | - | -
Fatty-acid-CoA thioesterase (tetradecenoate) | H2O + Tetradecenoyl-CoA (n-C14:1CoA) -> CoA + H+ + Tetradecenoate (n-C14:1) | cytosol | - | - | -
Fatty-acid-CoA ligase (hexadecenoate transport via vectoral Co-A coupling) | ATP [cytosol] + CoA [cytosol] + H+ [periplasm] + Hexadecenoate (n-C16:1) [periplasm] -> AMP [cytosol] + H+ [cytosol] + Hexadecenoyl-CoA (n-C16:1CoA) [cytosol] + Diphosphate [cytosol] | several | - | - | -
Fatty-acid-CoA ligase (octadecenoate transport via vectoral Co-A coupling) | ATP [cytosol] + CoA [cytosol] + H+ [periplasm] + Octadecenoate (n-C18:1) [periplasm] -> AMP [cytosol] + H+ [cytosol] + Octadecenoyl-CoA (n-C18:1CoA) [cytosol] + Diphosphate [cytosol] | several | - | - | -
Fatty-acid-CoA ligase (hexanoate transport via vectoral Co-A coupling) | ATP [cytosol] + CoA [cytosol] + H+ [periplasm] + Hexanoate (n-C6:0) [periplasm] -> AMP [cytosol] + H+ [cytosol] + Hexanoyl-CoA (n-C6:0CoA) [cytosol] + Diphosphate [cytosol] | several | - | - | -
Glucosamine-1-phosphate N-acetyltransferase | Acetyl-CoA + D-Glucosamine 1-phosphate -> N-Acetyl-D-glucosamine 1-phosphate + CoA + H+ | cytosol | 2.3.1.157 | glmU | -
UDP-N-acetylglucosamine diphosphorylase | N-Acetyl-D-glucosamine 1-phosphate + H+ + UTP -> Diphosphate + UDP-N-acetyl-D-glucosamine | cytosol | 2.7.7.23 | glmU | -
UDP-N-acetylglucosamine 1-carboxyvinyltransferase | Phosphoenolpyruvate + UDP-N-acetyl-D-glucosamine -> Phosphate + UDP-N-acetyl-3-O-(1-carboxyvinyl)-D-glucosamine | cytosol | 2.5.1.7 | murA or HMPREF9706_RS04895 | -
UDP-N-acetylenolpyruvoylglucosamine reductase | H+ + NADPH + UDP-N-acetyl-3-O-(1-carboxyvinyl)-D-glucosamine -> NADP+ + UDP-N-acetylmuramate | cytosol | 1.3.1.98 | murB | -
UDP-N-acetylmuramoyl-L-alanine synthetase | L-Alanine + ATP + UDP-N-acetylmuramate -> ADP + H+ + Phosphate + UDP-N-acetylmuramoyl-L-alanine | cytosol | 6.3.2.8 | murC | -
UDP-N-acetylmuramoyl-L-alanyl-D-glutamate synthetase | ATP + D-Glutamate + UDP-N-acetylmuramoyl-L-alanine -> ADP + H+ + Phosphate + UDP-N-acetylmuramoyl-L-alanyl-D-glutamate | cytosol | 6.3.2.9 | murD | -
UDP-N-acetylmuramoyl-L-alanyl-D-glutamyl-meso-2,6-diaminopimelate synthetase | Meso-2,6-Diaminoheptanedioate + ATP + UDP-N-acetylmuramoyl-L-alanyl-D-glutamate -> ADP + H+ + Phosphate + UDP-N-acetylmuramoyl-L-alanyl-D-gamma-glutamyl-meso-2,6-diaminopimelate | cytosol | 6.3.2.13 | HMPREF9706_RS00400 or HMPREF9706_RS00490 | -
UTP-glucose-1-phosphate uridylyltransferase (irreversible) | D-Glucose 1-phosphate + H+ + UTP -> Diphosphate + UDPglucose | cytosol | 2.7.7.9 | HMPREF9706_RS01390 or galU | -
UDPglucose 6-dehydrogenase | H2O + 2 NAD+ + UDPglucose -> 3 H+ + 2 NADH + UDP-D-glucuronate | cytosol | 1.1.1.22 | HMPREF9706_RS01320 | -
Glutamine-fructose-6-phosphate transaminase | D-Fructose 6-phosphate + L-Glutamine -> D-Glucosamine 6-phosphate + L-Glutamate | cytosol | 2.6.1.16 | glmS | -
Phosphoglucosamine mutase | D-Glucosamine 1-phosphate <-> D-Glucosamine 6-phosphate | cytosol | 5.4.2.10 | glmM | -
Glutamate racemase | D-Glutamate <-> L-Glutamate | cytosol | 5.1.1.3 | racE | -
Murein D,D-carboxypeptidase (murein5p3p) (periplasm) | H2O + Two linked disacharide pentapeptide and tripeptide murein units (uncrosslinked, middle of chain) -> D-Alanine + Two linked disacharide tetrapeptide and tripeptide murein units (uncrosslinked, middle of chain) | extracellular space | 3.4.16.4 | HMPREF9706_RS05795 | -
Myo-inositol 1-phosphatase | H2O + 1D-myo-Inositol 1-phosphate -> Myo-Inositol + Phosphate | cytosol | 3.1.3.25 | HMPREF9706_RS08690 | -
Murein polymerizing transglycosylase | 2 Undecaprenyl-diphospho-N-acetylmuramoyl-(N-acetylglucosamine)-L-ala-D-glu-meso-2,6-diaminopimeloyl-D-ala-D-ala -> 2 H+ + Two linked disacharide pentapeptide murein units (uncrosslinked, middle of chain) + 2 Undecaprenyl diphosphate | extracellular space | - | HMPREF9706_RS01225 | -
Murein crosslinking transpeptidase 1A:(A2pm->D-ala) (periplasm) | Two linked disacharide pentapeptide murein units (uncrosslinked, middle of chain) -> D-Alanine + Two disacharide linked murein units, pentapeptide crosslinked tetrapeptide (A2pm->D-ala) (middle of chain) | extracellular space | - | HMPREF9706_RS01225 | -
Murein D,D-carboxypeptidase (murein5px4p) (periplasm) | H2O + Two disacharide linked murein units, pentapeptide crosslinked tetrapeptide (A2pm->D-ala) (middle of chain) -> D-Alanine + Two disacharide linked murein units, tetrapeptide corsslinked tetrapeptide (A2pm->D-ala) (middle of chain) | extracellular space | 3.4.16.4 | HMPREF9706_RS05795 | -
Murein crosslinking transpeptidase 1B:(A2pm->A2pm) (periplasm) | Two linked disacharide pentapeptide murein units (uncrosslinked, middle of chain) -> D-Alanyl-D-alanine + Two disacharide linked murein units, pentapeptide corsslinked tripeptide (A2pm->A2pm) (middle of chain) | extracellular space | - | HMPREF9706_RS01225 | -
Murein D,D-carboxypeptidase (murein5p5p) (periplasm) | H2O + Two linked disacharide pentapeptide murein units (uncrosslinked, middle of chain) -> D-Alanine + Two linked disacharide pentapeptide and tetrapeptide murein units (uncrosslinked, middle of chain) | extracellular space | 3.4.16.4 | HMPREF9706_RS05795 | -
Murein D,D-carboxypeptidase (murein5p4p) (periplasm) | H2O + Two linked disacharide pentapeptide and tetrapeptide murein units (uncrosslinked, middle of chain) -> D-Alanine + Two linked disacharide tetrapeptide murein units (uncrosslinked, middle of chain) | extracellular space | 3.4.16.4 | HMPREF9706_RS05795 | -
Murein polymerizing transglycosylase 2 (three linked units) | Two linked disacharide pentapeptide murein units (uncrosslinked, middle of chain) + Undecaprenyl-diphospho-N-acetylmuramoyl-(N-acetylglucosamine)-L-ala-D-glu-meso-2,6-diaminopimeloyl-D-ala-D-ala -> H+ + Three linked disacharide pentapeptide murein units (uncrosslinked, middle of chain) + Undecaprenyl diphosphate | extracellular space | - | HMPREF9706_RS01225 | -
Murein crosslinking transpeptidase 1A:(A2pm->D-ala) (periplasm) | Three linked disacharide pentapeptide murein units (uncrosslinked, middle of chain) -> 2 D-Alanine + Three disacharide linked murein units (pentapeptide crosslinked tetrapeptide (A2pm->D-ala) tetrapeptide corsslinked tetrapeptide (A2pm->D-ala)) (middle of chain) | extracellular space | - | HMPREF9706_RS01225 | -
Murein D,D-carboxypeptidase (murein5px4px4p) (periplasm) | H2O + Three disacharide linked murein units (pentapeptide crosslinked tetrapeptide (A2pm->D-ala) tetrapeptide corsslinked tetrapeptide (A2pm->D-ala)) (middle of chain) -> D-Alanine + Three disacharide linked murein units (tetrapeptide crosslinked tetrapeptide (A2pm->D-ala) & tetrapeptide corsslinked tetrapeptide (A2pm->D-ala)) (middle of chain) | extracellular space | 3.4.16.4 | HMPREF9706_RS05795 | -
Undecaprenyl-diphosphatase (periplasm) | H2O + Undecaprenyl diphosphate -> H+ + Phosphate + Undecaprenyl phosphate | extracellular space | - | HMPREF9706_RS08375 | -
Undecaprenyl-diphosphatase | H2O + Undecaprenyl diphosphate -> H+ + Phosphate + Undecaprenyl phosphate | cytosol | - | HMPREF9706_RS08375 | -

Genes: HMPREF9706_RS05405, glmU, HMPREF9706_RS01390, galU, glmS, racE, HMPREF9706_RS01225, HMPREF9706_RS05795, HMPREF9706_RS08690, mraY, glmM, HMPREF9706_RS00400, HMPREF9706_RS00490, murA, HMPREF9706_RS04895, murG, murD, murC, murB, HMPREF9706_RS08375, HMPREF9706_RS01320, HMPREF9706_RS05400